ModelinRefCondition_utp_c (bgoli/cbmpy-dev): Folate Metabolism
Organism: an organism or community that the file does not name
12 reactions.
The model file names no subsystems; reactions are grouped by the subsystem or pathway that their identifiers have in BiGG, VMH, KEGG or MetaCyc, so a group may be only a fragment of its pathway.

1. 2-amino-4-hydroxy-6-hydroxymethyldihydropteridine diphosphokinase
   ATP + 2-Amino-4-hydroxy-6-hydroxymethyl-7,8-dihydropteridine → H+ + AMP + 2-Amino-4-hydroxy-6-hydroxymethyl-7,8-dihydropteridine diphosphate  (cytosol)

2. dihydropteroate synthase, EC 2.5.1.15
   2-Amino-4-hydroxy-6-hydroxymethyl-7,8-dihydropteridine diphosphate + 4-Aminobenzoate → Diphosphate + Dihydropteroate  (cytosol)

3. aminomethyltransferase
   H+ + 5-Formyltetrahydrofolate ⇌ H2O + 5,10-Methenyltetrahydrofolate  (cytosol)

4. methenyltetrahydrofolate cyclohydrolase, EC 1.5.1.15, 3.5.4.9
   H2O + 5,10-Methenyltetrahydrofolate ⇌ H+ + 10-Formyltetrahydrofolate  (cytosol)

5. formyltetrahydrofolate deformylase, EC 3.5.1.10
   H2O + 10-Formyltetrahydrofolate → H+ + 5,6,7,8-Tetrahydrofolate + Formate  (cytosol)

6. formate-tetrahydrofolate ligase, EC 6.3.4.3
   ATP + 5,6,7,8-Tetrahydrofolate + Formate → ADP + Phosphate + 10-Formyltetrahydrofolate  (cytosol)

7. Glycine Cleavage System, EC 1.4.4.2, 1.8.1.4, 2.1.2.10
   NAD+ + 5,6,7,8-Tetrahydrofolate + Glycine → NADH + CO2 + Ammonium + 5,10-Methylenetetrahydrofolate  (cytosol)

8. 5,10-methylenetetrahydrofolate reductase (NADH), EC 1.5.1.20
   2 H+ + NADH + 5,10-Methylenetetrahydrofolate → NAD+ + 5-Methyltetrahydrofolate  (cytosol)

9. methylenetetrahydrofolate dehydrogenase (NADP), EC 1.5.1.5
   NADP+ + 5,10-Methylenetetrahydrofolate → NADPH + 5,10-Methenyltetrahydrofolate  (cytosol)

10. methylenetetrahydrofolate dehydrogenase (NAD), EC 1.5.1.15
   NAD+ + 5,10-Methylenetetrahydrofolate → NADH + 5,10-Methenyltetrahydrofolate  (cytosol)

11. Tetrahydrofolate_L-glutamate gamma-ligase (ADP-forming), EC 6.3.2.17
   ATP + L-Glutamate + 5,6,7,8-Tetrahydrofolate ⇌ ADP + H+ + Phosphate + Tetrahydrofolyl-[Glu](2)  (cytosol)

12. Glycolaldehyde dehydrogenase, EC 1.2.1.21
   NAD+ + H2O + Glycolaldehyde → 2 H+ + NADH + Glycolate  (cytosol)